glycine degradation (Stickland reaction) in an organism or community that the file does not name
Subsystem of CG (cumbof/muODE), a genome-scale metabolic model of an organism or community that the file does not name. It holds 3 reactions and 5 genes.

1. ATP:acetate phosphotransferase, EC 2.7.2.1
   ATP + Acetate <-> ADP + Acetylphosphate  (cytosol)
   Genes: CP102272_1_2042 or CP102272_1_3033

2. ATP:propanoate phosphotransferase, EC 2.7.2.15, 2.7.2.1
   ATP + Propionate <-> ADP + Propionyl phosphate  (cytosol)
   Genes: CP102272_1_2042 or CP102272_1_3033

3. acetyl-phosphate ammonia:thioredoxin disulfide oxidoreductase(glycine-forming), EC 1.21.4.2
   Phosphate + H+ + Glycine + trdrd -> H2O + NH3 + Acetylphosphate + trdox  (cytosol)
   Genes: CP102272_1_4118 and (CP102272_1_4125 or CP102272_1_4126)

Genes: CP102272_1_2042, CP102272_1_3033, CP102272_1_4118, CP102272_1_4125, CP102272_1_4126